# Cardiolipin Biosynthesis CL(i-13:0/a-25:0/a-13:0/a-17:0)[rac] (SMP0427285)

Organism: Mus musculus
Category: Metabolite Pathway / Metabolic

## Description
Cardiolipin (CL) is an important component of the inner mitochondrial membrane where it constitutes about 20% of the total lipid composition. It is essential for the optimal function of numerous enzymes that are involved in mitochondrial energy metabolism (Wikipedia). Cardiolipin biosynthesis occurs mainly in the mitochondria, but there also exists an alternative synthesis route for CDP-diacylglycerol that takes place in the endoplasmic reticulum. This second route may supplement this pathway. All membrane-localized enzymes are coloured dark green in the image. First, dihydroxyacetone phosphate (or glycerone phosphate) from glycolysis is used by the cytosolic enzyme glycerol-3-phosphate dehydrogenase [NAD(+)] to synthesize sn-glycerol 3-phosphate. Second, the mitochondrial outer membrane enzyme glycerol-3-phosphate acyltransferase esterifies an acyl-group to the sn-1 position of sn-glycerol 3-phosphate to form 1-acyl-sn-glycerol 3-phosphate (lysophosphatidic acid or LPA). Third, the enzyme 1-acyl-sn-glycerol-3-phosphate acyltransferase converts LPA into phosphatidic acid (PA or 1,2-diacyl-sn-glycerol 3-phosphate) by esterifying an acyl-group to the sn-2 position of the glycerol backbone. PA is then transferred to the inner mitochondrial membrane to continue cardiolipin synthesis. Fourth, magnesium-dependent phosphatidate cytidylyltransferase catalyzes the conversion of PA into CDP-diacylglycerol. Fifth, CDP-diacylglycerol--glycerol-3-phosphate 3-phosphatidyltransferase synthesizes phosphatidylglycerophosphate (PGP). Sixth, phosphatidylglycerophosphatase and protein-tyrosine phosphatase dephosphorylates PGP to form phosphatidylglycerol (PG). Last, cardiolipin synthase catalyzes the synthesis of cardiolipin by transferring a phosphatidyl group from a second CDP-diacylglycerol to PG. It requires a divalent metal cation cofactor.

## References
PMID 3027100, PMID 3755721, PMID 3015943, PMID 1721057, PMID 16682971, PMID 16141072